Glutathione metabolism in an organism or community that the file does not name
Subsystem of Aliivibrio_sp_S50_bc45_testmultiplegenomes (TheMEMOLab/SalmonMicrobialGenomeAtlas_SMGA), a genome-scale metabolic model of an organism or community that the file does not name. It holds 5 reactions and 12 genes.
The model file names no subsystems; reactions are grouped by the subsystem or pathway that their identifiers have in BiGG, VMH, KEGG or MetaCyc, so a group may be only a fragment of its pathway.

reaction | equation | compartment | EC | gene rule | PMID
glutathione NADP plus oxidoreductase | NADP+ + 2 Reduced glutathione <=> H+ + NADPH + Oxidized glutathione | cytosol | 1.6.4.2, 1.8.1.7 | Aliivibrio_sp._S50_bc45__testmultiplegenomes.RAST.CDS.452 | -
glutathione gamma glutamylaminopeptidase | H2O + Reduced glutathione <=> L-Glutamate + Cys Gly | cytosol | 2.3.2.2, 3.4.19.13 | Aliivibrio_sp._S50_bc45__testmultiplegenomes.RAST.CDS.3574 | -
L cysteinylglycine dipeptidase | H2O + Cys Gly <=> Glycine + L-Cysteine | cytosol | 3.4.11.1, 3.4.11.2, 3.4.11.23 | Aliivibrio_sp._S50_bc45__testmultiplegenomes.RAST.CDS.2684 or Aliivibrio_sp._S50_bc45__testmultiplegenomes.RAST.CDS.2143 or Aliivibrio_sp._S50_bc45__testmultiplegenomes.RAST.CDS.1880 or (Aliivibrio_sp._S50_bc45__testmultiplegenomes.RAST.CDS.2529 or Aliivibrio_sp._S50_bc45__testmultiplegenomes.RAST.CDS.112) or Aliivibrio_sp._S50_bc45__testmultiplegenomes.RAST.CDS.2143 or Aliivibrio_sp._S50_bc45__testmultiplegenomes.RAST.CDS.1147 | -
L glutamate L cysteine gamma ligase ADP forming | ATP + L-Glutamate + L-Cysteine => H+ + ADP + Phosphate + Gamma-L-Glutamyl-L-cysteine | cytosol | 6.3.2.2 | Aliivibrio_sp._S50_bc45__testmultiplegenomes.RAST.CDS.2731 or Aliivibrio_sp._S50_bc45__testmultiplegenomes.RAST.CDS.1074 | -
gamma L glutamyl L cysteine glycine ligase ADP forming | ATP + Glycine + Gamma-L-Glutamyl-L-cysteine => H+ + ADP + Phosphate + Reduced glutathione | cytosol | 6.3.2.3 | Aliivibrio_sp._S50_bc45__testmultiplegenomes.RAST.CDS.2728 or Aliivibrio_sp._S50_bc45__testmultiplegenomes.RAST.CDS.87 | -

Genes: Aliivibrio_sp._S50_bc45__testmultiplegenomes.RAST.CDS.452, Aliivibrio_sp._S50_bc45__testmultiplegenomes.RAST.CDS.3574, Aliivibrio_sp._S50_bc45__testmultiplegenomes.RAST.CDS.2728, Aliivibrio_sp._S50_bc45__testmultiplegenomes.RAST.CDS.87, Aliivibrio_sp._S50_bc45__testmultiplegenomes.RAST.CDS.2731, Aliivibrio_sp._S50_bc45__testmultiplegenomes.RAST.CDS.1074, Aliivibrio_sp._S50_bc45__testmultiplegenomes.RAST.CDS.2684, Aliivibrio_sp._S50_bc45__testmultiplegenomes.RAST.CDS.2143, Aliivibrio_sp._S50_bc45__testmultiplegenomes.RAST.CDS.1880, Aliivibrio_sp._S50_bc45__testmultiplegenomes.RAST.CDS.2529, Aliivibrio_sp._S50_bc45__testmultiplegenomes.RAST.CDS.112, Aliivibrio_sp._S50_bc45__testmultiplegenomes.RAST.CDS.1147